AGORA2 Klebsiella pneumoniae UHKPC26, a genome-scale metabolic model of Klebsiella pneumoniae UHKPC26: subsystems with one or two reactions
Reactions are grouped by the subsystem they have in other AGORA2 strains.

Biosynthesis of 12-, 14- and 16-membered macrolides
1. 10-deoxymethymycin,reduced ferredoxin:oxygen oxidoreductase (methymycin-forming)
   10-Deoxymethymycin + H+ + NADPH + O2 -> H2O + Methymycin + NADP+  (cytoplasm)
   Genes: WP_004151384.1
2. 10-deoxymethymycin,reduced ferredoxin:oxygen oxidoreductase (neomethymycin-forming)
   10-Deoxymethymycin + H+ + NADPH + O2 -> H2O + NADP+ + Neomethymycin  (cytoplasm)
   Genes: WP_004151384.1

Polycyclic aromatic hydrocarbon degradation
1. Salicylate hydroxylase (EC 1.14.13.1)
   1-Hydroxy-2-naphthoate + 2 H+ + NADH + O2 -> 1,2-Naphthalenediol + CO2 + H2O + NAD+  (cytoplasm)
   Genes: HK34_RS00475
2. salicylate,NADH:oxygen oxidoreductase (1-hydroxylating, decarboxylating), EC 1.14.13.1
   H+ + NADH + O2 + Salicylic acid, o-Hydroxybenzoic acid -> Catechol + CO2 + H2O + NAD+  (cytoplasm)
   Genes: HK34_RS00475

Toluene degradation
1. (3S)-3-Hydroxyacyl-CoA:NAD+ oxidoreductase
   (Hydroxymethylphenyl)succinyl-CoA + NAD+ <-> Benzoylsuccinyl-CoA + H+ + NADH  (cytoplasm)
   Genes: HK34_RS08985 or WP_071526697.1 or HK34_RS16710 or HK34_RS12640
2. 4-Carboxymethyl-4-methylbut-2-en-1,4-olide methylmutase
   4-Methylmuconolactone <-> 3-Methylmuconolactone  (cytoplasm)
   Genes: WP_004151322.1

Carbon fixation pathways in prokaryotes
1. 3-Hydroxypropionyl-CoA hydro-lyase
   3-hydroxypropanoyl-CoA(4-) <-> H2O + acryloyl-CoA(4-)  (cytoplasm)
   Genes: HK34_RS16710 or HK34_RS12640 or HK34_RS25885 or WP_002911425.1

alpha-Linolenic acid metabolism
1. 8-[(1R,2R)-3-oxo-2-{(Z)-pent-2-enyl}cyclopentyl]octanoate:NADP+ 4-oxidoreductase
   8-[(1R,2R)-3-Oxo-2-{(Z)-pent-2-enyl}cyclopentyl]octanoate + NADP+ <-> 9(S),13(S)-12-Oxo-PDA + H+ + NADPH  (cytoplasm)
   Genes: WP_002902287.1

Tropane, piperidine and pyridine alkaloid biosynthesis
1. 2-Aminoadipate 6-semialdehyde, EC 1.2.1.31, 1.4.1.18
   L-allysine -> H2O + H+ + 1-piperideine-6-carboxylate  (cytoplasm)
   Genes: HK34_RS18720

Glycine, serine and threonine metabolism
1. 2-Aminobut-2-enoate aminohydrolase (spontaneous)
   2-Aminobut-2-enoate + H2O <-> 2-Oxobutanoate + Ammonium  (cytoplasm)
   Genes: HK34_RS26155

Phosphonate and phosphinate metabolism
1. 2 aminoethylphosphonate pyruvate transaminase, EC 2.6.1.37
   (2-Aminoethyl)phosphonate + Pyruvate -> L-alanine + Phosphonoacetaldehyde  (cytoplasm)
   Genes: HK34_RS22055

Ether lipid metabolism
1. Acyl-CoA:1-O-alk-1-enyl-glycero-3-phosphocholine 2-O-acyltransferase
   Acyl coenzyme A + 1-Alkenylglycerophosphocholine <-> Choline plasmalogen + CoA + H+  (cytoplasm)
   Genes: WP_002922462.1

Stilbene, coumarine and lignin synthesis
1. Beta-D-Glucosyl-2-Coumarinate Glucohydrolase, EC 3.2.1.21
   cis-beta-D-Glucosyl-2-hydroxycinnamate + H2O -> cis-2-coumarate + D-glucose + H+  (cytoplasm)
   Genes: HK34_RS15825

Atrazine degradation
1. biuret amidohydrolase
   Biuret + H2O <-> Allophanate + Ammonium  (cytoplasm)
   Genes: WP_002919144.1 or HK34_RS10595
2. Biuret amidohydrolase
   Biuret + H2O + H+ <-> CO2 + Ammonium + Urea  (cytoplasm)
   Genes: HK34_RS10595 or WP_002919144.1

Transport, extracellular
1. Benzamide diffusion extracellular to periplasm
   Benzamide [extracellular] <-> Benzamide [periplasm]

C5-branched dibasic acid metabolism
1. (3S)-citryl-CoA oxaloacetate-lyase (acetyl-CoA-forming)
   (3S)-Citryl-CoA <-> Acetyl-CoA + H+ + Oxaloacetate  (cytoplasm)
   Genes: HK34_RS03245 or WP_002900669.1

Oxidative phosphorylation
1. Cytochrome c peroxidase, EC 1.11.1.5
   2 Ferrocytochrome C + Hydrogen peroxide + 2 H+ -> 2 Ferricytochrome c + 2 H2O  (cytoplasm)
   Genes: WP_002904972.1
2. Inorganic Diphosphatase, EC 3.6.1.1
   H2O + Diphosphate -> H+ + 2 phosphate  (cytoplasm)
   Genes: HK34_RS17515 or WP_002886766.1 or HK34_RS22730 or WP_002916848.1

Cyanoamino acid metabolism
1. Cyanoglycoside glucohydrolase
   Cyanoglucoside + H2O <-> Cyanohydrin + D-glucose  (cytoplasm)
   Genes: HK34_RS15825
2. (Z)-phenylacetaldehyde-oxime hydro-lyase
   (Z)-Phenylacetaldehyde oxime <-> Benzyl cyanide + H2O  (cytoplasm)
   Genes: HK34_RS25585 or HK34_RS01445 or WP_002884943.1 or WP_002910887.1

Biosynthesis of siderophore group nonribosomal peptides
1. isochorismatase, EC 3.3.2.1
   H2O + Isochorismate -> 2,3-Dihydro-2,3-dihydroxybenzoate + Pyruvate  (cytoplasm)
   Genes: HK34_RS16990 or WP_002893884.1 or HK34_RS07000 or WP_002890202.1
2. 2,3-dihydro-2,3-dihydroxybenzoate dehydrogenase, EC 1.3.1.28
   2,3-Dihydro-2,3-dihydroxybenzoate + NAD+ <-> 2,3-Dihydroxybenzoate + H+ + NADH  (cytoplasm)
   Genes: HK34_RS16995

Nicotine degradation
1. 2,6-dihydroxypseudooxynicotine hydrolase
   2,6-Dihydroxypseudooxynicotine + H2O <-> 2,6-Dihydroxypyridine + 4-Methylaminobutyrate + H+  (cytoplasm)
   Genes: HK34_RS19590
2. 2,3-Dimethylmalate pyruvate-lyase
   2,3-Dimethylmalate <-> Propionate + Pyruvate  (cytoplasm)
   Genes: WP_020313960.1

Diterpenoid biosynthesis
1. (Gibberellin-9),2-oxoglutarate:oxygen oxidoreductase (3beta-hydroxylating)
   2-Oxoglutarate + Gibberellin A9 + O2 <-> CO2 + Gibberellin A4 + Succinate  (cytoplasm)
   Genes: WP_002890197.1
2. (Gibberellin-20),2-oxoglutarate:oxygen oxidoreductase (3beta-hydroxylating)
   2-Oxoglutarate + Gibberellin 20 + O2 -> CO2 + Gibberellin 1 + Succinate  (cytoplasm)
   Genes: WP_002890197.1

Heparan sulfate degradation
1. B-galactosidase (Lactulose)
   H2O + Lactulose -> D-Fructose + D-Galactose  (cytoplasm)
   Genes: 1284816.3.2425_12.peg or 1284816.3.3818_16.peg or 1284816.3.5_12.peg

tRNA Charging
1. glutamyl-tRNA reductase, EC 1.2.1.70
   L-Glutamyl-tRNA(Glu) + H+ + NADPH -> L-Glutamate 1-semialdehyde + NADP+ + tRNA (Glu)  (cytoplasm)
   Genes: WP_002910404.1 or HK34_RS21280
2. Glutamyl-tRNA synthetase, EC 6.1.1.17
   ATP + L-glutamate + tRNA (Glu) -> AMP + L-Glutamyl-tRNA(Glu) + Diphosphate  (cytoplasm)
   Genes: HK34_RS12785

Inorganic ion metabolism
1. Hg:NADP+ oxidoreductase
   Mercury + NADP+ <-> H+ + Hg2+ + NADPH  (cytoplasm)
   Genes: HK34_RS19465

Xylene degradation
1. 2-Hydroxy-6-oxo-7-methylocta-2,4-dienoate acylhydrolase
   2-Hydroxy-6-oxo-7-methylocta-2,4-dienoate + H2O <-> H+ + Isobutyrate, 2-Methylpropanoate + 2-Oxopent-4-enoate  (cytoplasm)
   Genes: HK34_RS19590
2. 2-hydroxymuconic semi-aldehyde (m-xylene)
   Acetate + H+ + 2-Oxopent-4-enoate <-> 2-Hydroxy-6-oxo-hept-2,4-dienoate + H2O  (cytoplasm)
   Genes: HK34_RS19590

Glycosphingolipid metabolism
1. Beta-Galactosidase, EC 3.2.1.23
   gibberellin A1(1-) + H2O -> GA2 + D-Galactose  (cytoplasm)
   Genes: WP_002892001.1 or HK34_RS07575 or HK34_RS14525 or HK34_RS26640

Arachidonic acid metabolism
1. Glutathione Peroxidase, EC 1.11.1.9
   5(S)-HPETE(1-) + 2 Reduced glutathione -> 5(S)-HETE + Oxidized glutathione + H2O  (cytoplasm)
   Genes: WP_002901230.1 or HK34_RS01705 or WP_002909084.1

Histone phosphorylation
1. [Protein]-L-serine epimerase
   Protein serine <-> [Protein]-D-serine  (cytoplasm)
   Genes: HK34_RS20695 or WP_002883026.1
2. ATP:protein-L-histidine N(pi)-phosphotransferase
   ATP + Protein histidine -> ADP + H+ + Protein N-pros-phosphohistidine  (cytoplasm)
   Genes: WP_002913195.1 or HK34_RS25500 or HK34_RS12455

Limonene and pinene degradation
1. cis-2-Methyl-5-isopropylhexa-2,5-dienal dehydrogenase
   cis-2-Methyl-5-isopropylhexa-2,5-dienal + H2O + NAD+ <-> cis-2-Methyl-5-isopropylhexa-2,5-dienoic acid + 2 H+ + NADH  (cytoplasm)
   Genes: HK34_RS24245 or HK34_RS06430 or WP_002913227.1 or WP_002920570.1 or WP_004884666.1
2. trans-2-Methyl-5-isopropylhexa-2,5-dienal dehydrogenase
   H2O + NAD+ + trans-2-Methyl-5-isopropylhexa-2,5-dienal <-> 2 H+ + NADH + trans-2-Methyl-5-isopropylhexa-2,5-dienoic acid  (cytoplasm)
   Genes: HK34_RS24245 or HK34_RS06430 or WP_002913227.1 or WP_002920570.1 or WP_004884666.1

Primary amine metabolism
1. N-Methyl-2-oxoglutaramate methylamidohydrolase
   H2O + N-Methyl-2-oxoglutaramate <-> 2-Oxoglutarate + methylammonium  (cytoplasm)
   Genes: WP_004151874.1

D-Arginine and D-ornithine metabolism
1. Ornithine racemase
   Ornithine <-> D-ornithinium(1+)  (cytoplasm)
   Genes: HK34_RS16710 or HK34_RS12640

Oxalate metabolism
1. Oxalate:CoA ligase (AMP-forming), EC 6.2.1.8
   ATP + CoA + H+ + oxalate(2-) <-> AMP + oxalyl-CoA + Diphosphate  (cytoplasm)
   Genes: HK34_RS19560

Aminophosphonate metabolism
1. phosphonoacetaldehyde hydrolase, EC 3.11.1.1
   H2O + Phosphonoacetaldehyde -> Acetaldehyde + phosphate  (cytoplasm)
   Genes: HK34_RS22050 or WP_002923203.1

CoA catabolism
1. (R)-Pantetheine Amidohydrolase, EC 3.5.1.92
   H2O + pantetheine -> cysteaminium + (R)-Pantothenate  (cytoplasm)
   Genes: HK34_RS02565 or HK34_RS15325 or WP_002903056.1 or WP_002901538.1
2. ATP:Pantothenate 4-Phosphotransferase, EC 2.7.1.33
   N-[(R)-pantothenoyl]-L-cysteinate + ATP <-> N-((R)-4-Phosphopantothenoyl)-L-cysteine + ADP + H+  (cytoplasm)
   Genes: HK34_RS02850

Lipoate metabolism
1. RE1944, EC 2.3.1.65
   ATP + Lipoate <-> lipoyl-AMP(1-) + Diphosphate  (cytoplasm)
   Genes: HK34_RS02105 or HK34_RS23290 or HK34_RS23285

Phosphatidylinositol phosphate metabolism
1. RE3270C
   H2O + 1-phosphatidyl-1D-myo-inositol 3-phosphate(3-) <-> 1-phosphatidyl-1D-myo-inositol(1-) + phosphate  (cytoplasm)
   Genes: WP_004140335.1

Carbon fixation in photosynthetic organisms
1. Sedoheptulose 1,7-bisphosphate 1-phosphohydrolase
   H2O + Sedoheptulose 1,7-bisphosphate -> phosphate + Sedoheptulose 7-phosphate  (cytoplasm)
   Genes: HK34_RS05485

Isoquinoline alkaloid biosynthesis
1. S-Adenosyl-L-methionine:unsaturated-phospholipid methyltransferase
   S-Adenosyl-L-methionine + Phospholipid olefinic fatty acid <-> S-Adenosyl-L-homocysteine + H+ + Phospholipid methylene fatty acid  (cytoplasm)
   Genes: HK34_RS16655

Bile acid synthesis
1. Alcohol Dehydrogenase Bile Acid Biosynthesis
   NAD+ + 5beta-cholestane-3alpha,7alpha,26-triol <-> H+ + NADH + 3alpha,7alpha-dihydroxy-5beta-cholestan-26-al  (cytoplasm)
   Genes: WP_004151585.1 or WP_002886990.1 or WP_002901714.1 or HK34_RS0127625 or HK34_RS17525 or HK34_RS13025 or WP_002901258.1 or HK34_RS26505 or HK34_RS13560 or WP_004151164.1 or HK34_RS10805 or HK34_RS23605 or WP_004151427.1 or WP_002904422.1